Starch and sucrose metabolism in an organism or community that the file does not name
Subsystem of ML_bin_16_pep (JianfengLiu1/Biohydrogen_GEMs_iMeta), a genome-scale metabolic model of an organism or community that the file does not name. It holds 6 reactions and 4 genes.
The model file names no subsystems; reactions are grouped by the subsystem or pathway that their identifiers have in BiGG, VMH, KEGG or MetaCyc, so a group may be only a fragment of its pathway.

1. RXN-12960
   ATP + Maltose ⇌ ADP + H+ + Alpha-maltose 1-phosphate  (cytosol)
   Genes: ML_bin_16_GM002202

2. Maltosyltransferase  4 units specific
   2 Alpha-maltose 1-phosphate → Glycogen 4 units linear glucan + 2 Phosphate  (cytosol)

3. Glycogen phosphorylase  4 units
   Glycogen 4 units linear glucan + 4 Phosphate → 4 D-Glucose 1-phosphate  (cytosol)

4. Alpha glucosidase, EC 3.2.1.20
   H2O + Maltose → 2 D-Glucose  (cytosol)
   Genes: ML_bin_16_GM000294 or ML_bin_16_GM002068
   KEGG R00028; MetaNetX MNXR101350

5. Maltose 6  phosphate glucosidase, EC 3.2.1.122
   H2O + Maltose 6'-phosphate ⇌ D-Glucose 6-phosphate + D-Glucose  (cytosol)
   Rhea 20421, 20422; KEGG R00838, R06115; MetaNetX MNXR101336

6. MNXR86162
   Maltose + Phosphate → H2O + Maltose 6'-phosphate  (cytosol)
   Genes: ML_bin_16_GM001578

Genes: ML_bin_16_GM002202, ML_bin_16_GM000294, ML_bin_16_GM002068, ML_bin_16_GM001578